One subsystem of 2775506928_genes (wtscott31/megasphaera-mjr8396c-gem), a genome-scale metabolic model of an organism or community that the file does not name: 10 reactions and 4 genes.

1. alpha-D-Glucose 1-phosphate 1,6-phosphomutase, EC 5.4.2.2
   Glucose-1-phosphate ⇌ D-glucose-6-phosphate  (cytosol)
   Genes: 2776382199

2. D-Ribose 1,5-phosphomutase, EC 5.4.2.2
   Ribose 1-phosphate ⇌ ribose-5-phosphate  (cytosol)
   Genes: 2776381848 or 2776382199

3. Maltose alpha-D-glucosylmutase, EC 5.4.99.16
   Maltose ⇌ TRHL  (cytosol)
   Genes: 2776381280

4. Maltose alpha-D-glucosylmutase, EC 5.4.99.16
   alpha-Maltose ⇌ TRHL  (cytosol)
   Genes: 2776381280

5. Maltose alpha-D-glucosylmutase, EC 5.4.99.16
   beta-Maltose ⇌ TRHL  (cytosol)
   Genes: 2776381280

6. alpha-D-Hexose 1-phosphate 1,6-phosphomutase, EC 5.4.2.2
   alpha-D-Hexose 1-phosphate ⇌ alpha-D-Hexose 6-phosphate  (cytosol)
   Genes: 2776382199

7. 1,4-alpha-glucan branching enzyme (glycogen -> bglycogen), EC 2.4.1.18
   branching glycogen → Glycogen  (cytosol)
   Genes: 2776382562

8. 1,4-alpha-glucan branching enzyme, EC 2.4.1.18
   Amylose ⇌ Glycogen  (cytosol)
   Genes: 2776382562

9. alpha-D-glucose 1,6-phosphomutase, EC 5.4.2.2
   Glucose-1-phosphate ⇌ beta-D-Glucose 6-phosphate  (cytosol)
   Genes: 2776382199

10. D-Ribose 1,5-phosphomutase, EC 5.4.2.2
   Ribose 1-phosphate ⇌ alpha-D-Ribose 5-phosphate  (cytosol)
   Genes: 2776381848 or 2776382199

Genes: 2776382199, 2776381848, 2776381280, 2776382562

Subsystem: glycogen biosynthesis III (from alpha-maltose 1-phosphate)